Pathway: Pentose phosphate pathway - Bacillus mycoides KBAB4
KEGG pathway bwe00030
Organism: Bacillus mycoides KBAB4 (Prokaryotes > Bacteria > Bacilli > Bacillus)
The steps and any description are KEGG's general ones. This genome's genes are matched to them by orthology.
Class: Metabolism > Carbohydrate metabolism

[Pentose phosphate pathway (Pentose phosphate cycle) (module M00004, complete in this genome)]
1. beta-D-Glucose 6-phosphate => D-Glucono-1,5-lactone 6-phosphate. beta-D-Glucose 6-phosphate + NADP+ <=> D-Glucono-1,5-lactone 6-phosphate + NADPH + H+ (R02736, EC 1.1.1.363, 1.1.1.49). Catalysed by glucose-6-phosphate 1-dehydrogenase: BcerKBAB4_3105. Alternatively: beta-D-Glucose 6-phosphate + NAD+ <=> D-Glucono-1,5-lactone 6-phosphate + NADH + H+ (R10907, EC 1.1.1.363). Catalysed by glucose-6-phosphate 1-dehydrogenase: BcerKBAB4_3105.
2. D-Glucono-1,5-lactone 6-phosphate => 6-Phospho-D-gluconate. D-Glucono-1,5-lactone 6-phosphate + H2O <=> 6-Phospho-D-gluconate (R02035, EC 3.1.1.31). Catalysed by 6-phosphogluconolactonase: BcerKBAB4_3101, BcerKBAB4_3511, BcerKBAB4_2811.
3. 6-Phospho-D-gluconate => D-Ribulose 5-phosphate. 6-Phospho-D-gluconate + NADP+ <=> D-Ribulose 5-phosphate + CO2 + NADPH + H+ (R01528, EC 1.1.1.44). Catalysed by 6-phosphogluconate dehydrogenase: BcerKBAB4_3104, BcerKBAB4_2095. Alternatively: 6-Phospho-D-gluconate + NAD+ <=> D-Ribulose 5-phosphate + CO2 + NADH + H+ (R10221, EC 1.1.1.343). Catalysed by 6-phosphogluconate dehydrogenase: BcerKBAB4_3104, BcerKBAB4_2095.
4. D-Ribulose 5-phosphate <=> D-Xylulose 5-phosphate (R01529, EC 5.1.3.1). Catalysed by ribulose-phosphate 3-epimerase: BcerKBAB4_3683.
5. From the product of step 3: D-Ribulose 5-phosphate <=> D-Ribose 5-phosphate. D-Ribose 5-phosphate <=> D-Ribulose 5-phosphate (R01056, EC 5.3.1.6). Catalysed by ribose 5-phosphate isomerase A: BcerKBAB4_2596; ribose 5-phosphate isomerase B: BcerKBAB4_5116.
6. D-Ribose 5-phosphate + D-Xylulose 5-phosphate <=> Sedoheptulose 7-phosphate + D-Glyceraldehyde 3-phosphate. Sedoheptulose 7-phosphate + D-Glyceraldehyde 3-phosphate <=> D-Ribose 5-phosphate + D-Xylulose 5-phosphate (R01641, EC 2.2.1.1). Catalysed by transketolase: BcerKBAB4_3369.
7. Sedoheptulose 7-phosphate + D-Glyceraldehyde 3-phosphate <=> D-Erythrose 4-phosphate + D-Fructose 6-phosphate (R08575, EC 2.2.1.2). Catalysed by transaldolase: BcerKBAB4_0584, BcerKBAB4_3103.
8. D-Erythrose 4-phosphate + D-Xylulose 5-phosphate <=> D-Fructose 6-phosphate + D-Glyceraldehyde 3-phosphate. D-Fructose 6-phosphate + D-Glyceraldehyde 3-phosphate <=> D-Erythrose 4-phosphate + D-Xylulose 5-phosphate (R01067, EC 2.2.1.1). Catalysed by transketolase: BcerKBAB4_3369.
9. D-Fructose 6-phosphate <=> alpha-D-Glucose 6-phosphate. alpha-D-Glucose 6-phosphate <=> D-Fructose 6-phosphate (R13199, EC 5.3.1.9). Catalysed by glucose-6-phosphate isomerase: BcerKBAB4_4720.
10. alpha-D-Glucose 6-phosphate <=> beta-D-Glucose 6-phosphate (R02739, EC 5.3.1.9). Catalysed by glucose-6-phosphate isomerase: BcerKBAB4_4720.

[Formaldehyde assimilation, ribulose monophosphate pathway (module M00345, partly present)]
1. D-Ribulose 5-phosphate + Formaldehyde <=> D-arabino-Hex-3-ulose 6-phosphate. Reaction R05338. No gene is listed for this step.
2. D-arabino-Hex-3-ulose 6-phosphate <=> D-Fructose 6-phosphate. Reaction R05339. No gene is listed for this step.
3. D-Fructose 6-phosphate => D-Fructose 1,6-bisphosphate. ATP + D-Fructose 6-phosphate <=> ADP + D-Fructose 1,6-bisphosphate (R00756, EC 2.7.1.11). Catalysed by 6-phosphofructokinase 1: BcerKBAB4_4429.
4. D-Fructose 1,6-bisphosphate <=> D-Glyceraldehyde 3-phosphate. D-Fructose 1,6-bisphosphate <=> Glycerone phosphate + D-Glyceraldehyde 3-phosphate (R01068, EC 4.1.2.13). Catalysed by fructose-bisphosphate aldolase, class II: BcerKBAB4_5133.

[Further reactions]
  D-Ribose 5-phosphate <=> 5-Phospho-alpha-D-ribose 1-diphosphate. ATP + D-Ribose 5-phosphate <=> AMP + 5-Phospho-alpha-D-ribose 1-diphosphate (R01049, EC 2.7.6.1). Catalysed by ribose-phosphate pyrophosphokinase: BcerKBAB4_0045.
  2-Dehydro-3-deoxy-D-gluconate => 2-Dehydro-3-deoxy-6-phospho-D-gluconate. ATP + 2-Dehydro-3-deoxy-D-gluconate <=> ADP + 2-Dehydro-3-deoxy-6-phospho-D-gluconate (R01541, EC 2.7.1.45). Catalysed by 2-dehydro-3-deoxygluconokinase: BcerKBAB4_4686.
  D-Glyceraldehyde 3-phosphate => 3-Phospho-D-glycerate. D-Glyceraldehyde 3-phosphate + NADP+ + H2O <=> 3-Phospho-D-glycerate + NADPH + H+ (R01058, EC 1.2.1.9). Catalysed by glyceraldehyde-3-phosphate dehydrogenase (NADP+): BcerKBAB4_0756.
  D-Fructose 1,6-bisphosphate => D-Fructose 6-phosphate. D-Fructose 1,6-bisphosphate + H2O <=> D-Fructose 6-phosphate + Orthophosphate (R00762, EC 3.1.3.11). Catalysed by fructose-1,6-bisphosphatase II: BcerKBAB4_5131, BcerKBAB4_4783.
  alpha-D-Glucose 6-phosphate <=> beta-D-Fructose 6-phosphate (R02740, EC 5.3.1.9). Catalysed by glucose-6-phosphate isomerase: BcerKBAB4_4720.
  D-Gluconic acid => 6-Phospho-D-gluconate. ATP + D-Gluconic acid <=> ADP + 6-Phospho-D-gluconate (R01737, EC 2.7.1.12). Catalysed by gluconokinase: BcerKBAB4_3102, BcerKBAB4_2093.
  D-Gluconic acid <=> 2-Keto-D-gluconic acid. D-Gluconic acid + NADP+ <=> 2-Keto-D-gluconic acid + NADPH + H+ (R01739, EC 1.1.1.215). Catalysed by glyoxylate/hydroxypyruvate/2-ketogluconate reductase: BcerKBAB4_4725.
  D-Ribose <=> D-Ribose 5-phosphate. ATP + D-Ribose <=> ADP + D-Ribose 5-phosphate (R01051, EC 2.7.1.15). Catalysed by ribokinase: BcerKBAB4_0579.
  alpha-D-Ribose 1-phosphate <=> D-Ribose 5-phosphate (R01057, EC 5.4.2.2, 5.4.2.7). Catalysed by phosphoglucomutase: BcerKBAB4_4741; phosphopentomutase: BcerKBAB4_3918.
  beta-D-Glucose <=> D-Glucono-1,5-lactone. beta-D-Glucose + NAD+ <=> D-Glucono-1,5-lactone + NADH + H+ (R01520, EC 1.1.1.47). Catalysed by glucose 1-dehydrogenase: BcerKBAB4_4547.
  beta-D-Glucose <=> D-Glucono-1,5-lactone. beta-D-Glucose + NADP+ <=> D-Glucono-1,5-lactone + NADPH + H+ (R01521, EC 1.1.1.47). Catalysed by glucose 1-dehydrogenase: BcerKBAB4_4547.
  2-Deoxy-D-ribose 1-phosphate <=> 2-Deoxy-D-ribose 5-phosphate (R02749, EC 5.4.2.7). Catalysed by phosphopentomutase: BcerKBAB4_3918.
  2-Deoxy-D-ribose 5-phosphate <=> D-Glyceraldehyde 3-phosphate. 2-Deoxy-D-ribose 5-phosphate <=> D-Glyceraldehyde 3-phosphate + Acetaldehyde (R01066, EC 4.1.2.4). Catalysed by deoxyribose-phosphate aldolase: BcerKBAB4_1752.
  Deoxyribose <=> 2-Deoxy-D-ribose 5-phosphate. 2-Deoxy-D-ribose 5-phosphate + ADP <=> Deoxyribose + ATP (R02750, EC 2.7.1.15). Catalysed by ribokinase: BcerKBAB4_0579.

[Modules complete in this genome]
  Pentose phosphate pathway (Pentose phosphate cycle) (M00004)
  PRPP biosynthesis, ribose-5P => PRPP (M00005)
  Pentose phosphate pathway, oxidative phase, glucose-6P => ribulose-5P (M00006)
  Pentose phosphate pathway, non-oxidative phase, fructose-6P => ribose-5P (M00007)
